One subsystem of 355276.3 (emmamglass/PATHGENN), a genome-scale metabolic model of Leptospira borgpetersenii serovar Hardjo-bovis str. L550: 6 reactions and 7 genes.
The model file names no subsystems; reactions are grouped by the subsystem or pathway that their identifiers have in BiGG, VMH, KEGG or MetaCyc, so a group may be only a fragment of its pathway.
Gene identifiers with a prefix, such as lbj:LBJ_2933, appear to be sequence matches in KEGG and can belong to other species.

1. 6-Methylthiopurine 5'-Monophosphate Ribonucleotide:Diphosphate Phospho-D-Ribosyltransferase, EC 2.4.2.8
   PRPP + 6-Methylmercaptopurine <=> 6-Methylthioinosine-5'-monophosphate + PPi + H+  (cytosol)
   Genes: lbj:LBJ_2933 or paeu:BN889_05176

2. 6-Thioinosine 5'-Monophosphate:Diphosphate Phospho-D-Ribosyltransferase, EC 2.4.2.8
   Mercaptopurine + PRPP <=> 6-Thioinosine 5'-monophosphate + PPi + H+  (cytosol)
   Genes: lbj:LBJ_2933 or paeu:BN889_05176

3. 6-thioinosine 5'-monophosphate:NAD+ oxidoreductase, EC 1.1.1.205
   H2O + NAD + 6-Thioinosine 5'-monophosphate <=> 6-Thioxanthine 5'-monophosphate + NADH + H+  (cytosol)
   Genes: ftu:FTT_1317c or lbj:LBJ_1530

4. 6-Thioxanthine 5'-Monophosphate:L-Glutamine Amido-Ligase (Amp-Forming), EC 6.3.5.2
   6-Thioxanthine 5'-monophosphate + H2O + ATP + L-Glutamine <=> 6-Thioguanosine monophosphate + PPi + AMP + L-Glutamate + 3 H+  (cytosol)
   Genes: lbj:LBJ_1923 or xar:XB05_05130

5. 6-Thioguanosine Monophosphate:Diphosphate Phospho-D-Ribosyltransferase, EC 2.4.2.8
   Thioguanine + PRPP <=> 6-Thioguanosine monophosphate + PPi + H+  (cytosol)
   Genes: lbj:LBJ_2933 or paeu:BN889_05176

6. 5'-deoxy-5-fluorocytidine aminohydrolase, EC 3.5.4.5
   5'-Deoxy-5-fluorocytidine + H2O + H+ <=> Doxifluridine + NH3  (cytosol)
   Genes: dau:Daud_2046

Genes: lbj:LBJ_2933, paeu:BN889_05176, dau:Daud_2046, lbj:LBJ_1923, xar:XB05_05130, ftu:FTT_1317c, lbj:LBJ_1530

Subsystem: Drug metabolism - other enzymes